One subsystem of Path2Models BMID000000140620, a genome-scale metabolic model of Komagataella pastoris (strain GS115 / ATCC 20864): 16 reactions and 20 genes.
The model assigns no subsystems; reactions are grouped by the KEGG pathway of their KEGG reaction, so a group may be only a fragment of its pathway. Arrows are two-way because the pipeline did not curate directions.

- D-fructofuranose 1,6-bisphosphate(4-) <=> D-glyceraldehyde 3-phosphate + glycerone phosphate in the intracellular. D-fructose-1,6-bisphosphate D-glyceraldehyde-3-phosphate-lyase (glycerone-phosphate-forming) (EC 4.1.2.13), encoded by PAS_chr1_1_0072.
- H(+) + NADH(2-) + 3-phosphonato-D-glyceroyl phosphate(4-) <=> D-glyceraldehyde 3-phosphate + NAD(+) + phosphate in the intracellular. D-glyceraldehyde-3-phosphate:NAD+ oxidoreductase (phosphorylating) (EC 1.2.1.12, 1.2.1.13, 1.2.1.59), encoded by PAS_chr2_1_0437.
- glycerone phosphate <=> D-glyceraldehyde 3-phosphate in the intracellular. D-glyceraldehyde-3-phosphate aldose-ketose-isomerase (EC 5.3.1.1), encoded by PAS_chr3_0951.
- sedoheptulose 7-phosphate(2-) + D-glyceraldehyde 3-phosphate <=> D-xylulose 5-phosphate(2-) + D-ribose 5-phosphate in the intracellular. Sedoheptulose-7-phosphate:D-glyceraldehyde-3-phosphate glycolaldehyde transferase (EC 2.2.1.1), encoded by PAS_chr1_4_0150 or PAS_chr3_0832 or PAS_chr3_0834.
- D-ribulose 5-phosphate(2-) <=> D-ribose 5-phosphate in the intracellular. D-ribose-5-phosphate aldose-ketose-isomerase (EC 5.3.1.20, 5.3.1.6), encoded by PAS_chr4_0212 or PAS_chr4_0213.
- D-xylulose 5-phosphate(2-) + D-erythrose 4-phosphate(2-) <=> D-glyceraldehyde 3-phosphate + beta-D-fructofuranose 6-phosphate(2-) in the intracellular. D-Fructose 6-phosphate:D-glyceraldehyde-3-phosphate glycolaldehyde transferase (EC 2.2.1.1), encoded by PAS_chr1_4_0150 or PAS_chr3_0832 or PAS_chr3_0834.
- H(+) + 3-phosphonato-D-glyceroyl phosphate(4-) + NADPH <=> NADP(+) + D-glyceraldehyde 3-phosphate + phosphate in the intracellular. D-glyceraldehyde-3-phosphate:NADP+ oxidoreductase (phosphorylating) (EC 1.2.1.13, 1.2.1.59), encoded by PAS_chr2_1_0437.
- H2O + D-fructofuranose 1,6-bisphosphate(4-) <=> beta-D-fructofuranose 6-phosphate(2-) + phosphate in the intracellular. D-Fructose-1,6-bisphosphate 1-phosphohydrolase (EC 3.1.3.11), encoded by PAS_chr3_0868 or PAS_chr1_4_0047 or PAS_chr2_1_0402.
- H(+) + NADH(2-) + oxaloacetate <=> NAD(+) + (S)-malate in the intracellular. (S)-malate:NAD+ oxidoreductase (EC 1.1.1.299, 1.1.1.37, 1.1.1.38), encoded by PAS_chr2_1_0238 or PAS_chr4_0815.
- NAD(+) + (S)-malate <=> NADH(2-) + CO(2) + pyruvate in the intracellular. (S)-malate:NAD+ oxidoreductase (decarboxylating) (EC 1.1.1.38, 1.1.1.39, 1.1.1.40, 4.1.1.3), encoded by PAS_chr3_0181.
- CO(2) + ADP + phosphoenolpyruvate <=> ATP + oxaloacetate in the intracellular. ATP:oxaloacetate carboxy-lyase (transphosphorylating;phosphoenolpyruvate-forming) (EC 4.1.1.49), encoded by PAS_FragB_0061.
- oxaloacetate + L-glutamate <=> 2-oxoglutarate + L-aspartate(1-) in the intracellular. L-Aspartate:2-oxoglutarate aminotransferase (EC 2.6.1.1), encoded by PAS_chr1_1_0200 or PAS_chr4_0974 or PAS_chr3_0482.
- pyruvate + L-glutamate <=> 2-oxoglutarate + L-alanine zwitterion in the intracellular. L-Alanine:2-oxoglutarate aminotransferase (EC 2.6.1.2), encoded by PAS_chr3_0482 or PAS_chr4_0416 or PAS_chr1_1_0200 or PAS_chr4_0974.
- H(+) + oxaloacetate + phosphate <=> CO(2) + H2O + phosphoenolpyruvate in the intracellular. phosphate:oxaloacetate carboxy-lyase (adding phosphate;phosphoenolpyruvate-forming) (EC 4.1.1.31), encoded by PAS_FragB_0061.
- D-erythrose 4-phosphate(2-) + glycerone phosphate <=> sedoheptulose 1,7-bisphosphate(4-) in the intracellular. Sedoheptulose 1,7-bisphosphate D-glyceraldehyde-3-phosphate-lyase (EC 4.1.2.-, 4.1.2.13), encoded by PAS_chr1_1_0072.
- 3-phosphonato-D-glyceroyl phosphate(4-) + ADP <=> 3-phospho-D-glycerate + ATP in the intracellular. ATP:3-phospho-D-glycerate 1-phosphotransferase (EC 2.7.2.3), encoded by PAS_chr1_4_0292.

Genes: PAS_chr1_1_0072, PAS_chr2_1_0437, PAS_chr3_0951, PAS_chr3_0868, PAS_chr1_4_0047, PAS_chr2_1_0402, PAS_chr1_4_0292, PAS_FragB_0061, PAS_chr2_1_0238, PAS_chr4_0815, PAS_chr1_4_0150, PAS_chr3_0832, PAS_chr3_0834, PAS_chr4_0212, PAS_chr4_0213, PAS_chr1_1_0200, PAS_chr4_0974, PAS_chr3_0482, PAS_chr4_0416, PAS_chr3_0181

Subsystem: Carbon fixation in photosynthetic organisms